Biosynthesis of secondary metabolites - Erythrobacteraceae bacterium WH01K (part 1 of 2)
KEGG pathway ebk01110
Organism: Erythrobacteraceae bacterium WH01K (Prokaryotes > Bacteria > Alphaproteobacteria > unclassified Erythrobacteraceae)
Projected from a reference pathway through KEGG orthologs, so not all of it need apply to this organism.
Only part of this genome's gene assignments is listed here.
Class: Pathway map

## Valine/isoleucine biosynthesis, pyruvate => valine / 2-oxobutanoate => isoleucine (module M00019, complete in this genome)
1) Pyruvate <=> (S)-2-Acetolactate. (S)-2-Acetolactate + CO2 <=> 2 Pyruvate (R00226, EC 2.2.1.6). Catalysed by acetolactate synthase I/II/III large subunit: PF049_07050; acetolactate synthase I/III small subunit: ilvN (PF049_08495).
2) (S)-2-Acetolactate <=> 3-Hydroxy-3-methyl-2-oxobutanoic acid (R05071, EC 1.1.1.86). Catalysed by ketol-acid reductoisomerase: ilvC (PF049_08490).
3) 3-Hydroxy-3-methyl-2-oxobutanoic acid <=> (R)-2,3-Dihydroxy-3-methylbutanoate. (R)-2,3-Dihydroxy-3-methylbutanoate + NADP+ <=> 3-Hydroxy-3-methyl-2-oxobutanoic acid + NADPH + H+ (R04440, EC 1.1.1.86). Catalysed by ketol-acid reductoisomerase: ilvC.
- Alternative to steps 2-3: (S)-2-Acetolactate => (R)-2,3-Dihydroxy-3-methylbutanoate. (R)-2,3-Dihydroxy-3-methylbutanoate + NADP+ <=> (S)-2-Acetolactate + NADPH + H+ (R04439, EC 1.1.1.86). Catalysed by ketol-acid reductoisomerase: ilvC.
4) (R)-2,3-Dihydroxy-3-methylbutanoate <=> 3-Methyl-2-oxobutanoic acid. (R)-2,3-Dihydroxy-3-methylbutanoate <=> 3-Methyl-2-oxobutanoic acid + H2O (R04441, EC 4.2.1.9). Catalysed by dihydroxy-acid dehydratase: ilvD (PF049_09790).
5) 3-Methyl-2-oxobutanoic acid <=> L-Valine. Reaction R01214.
6) New starting compound: 2-Oxobutanoate <=> (S)-2-Aceto-2-hydroxybutanoate. Pyruvate + 2-Oxobutanoate <=> (S)-2-Aceto-2-hydroxybutanoate + CO2 (R08648, EC 2.2.1.6). Catalysed by acetolactate synthase I/II/III large subunit: PF049_07050; acetolactate synthase I/III small subunit: ilvN.
7) (S)-2-Aceto-2-hydroxybutanoate <=> (R)-3-Hydroxy-3-methyl-2-oxopentanoate (R05069, EC 1.1.1.86). Catalysed by ketol-acid reductoisomerase: ilvC.
8) (R)-3-Hydroxy-3-methyl-2-oxopentanoate <=> (R)-2,3-Dihydroxy-3-methylpentanoate. (R)-2,3-Dihydroxy-3-methylpentanoate + NADP+ <=> (R)-3-Hydroxy-3-methyl-2-oxopentanoate + NADPH + H+ (R05068, EC 1.1.1.86). Catalysed by ketol-acid reductoisomerase: ilvC.
9) (R)-2,3-Dihydroxy-3-methylpentanoate <=> (S)-3-Methyl-2-oxopentanoic acid. (R)-2,3-Dihydroxy-3-methylpentanoate <=> (S)-3-Methyl-2-oxopentanoic acid + H2O (R05070, EC 4.2.1.9). Catalysed by dihydroxy-acid dehydratase: ilvD.
10) (S)-3-Methyl-2-oxopentanoic acid <=> L-Isoleucine. Reaction R02199.

## Histidine biosynthesis, PRPP => histidine (module M00026, complete in this genome)
1) 5-Phospho-alpha-D-ribose 1-diphosphate <=> 1-(5-Phospho-D-ribosyl)-ATP. 1-(5-Phospho-D-ribosyl)-ATP + Diphosphate <=> ATP + 5-Phospho-alpha-D-ribose 1-diphosphate (R01071, EC 2.4.2.17). Catalysed by ATP phosphoribosyltransferase: hisG (PF049_06295).
2) 1-(5-Phospho-D-ribosyl)-ATP <=> Phosphoribosyl-AMP. Reaction R04035.
3) Phosphoribosyl-AMP <=> 5-(5-Phospho-D-ribosylaminoformimino)-1-(5-phosphoribosyl)-imidazole-4-carboxamide. Phosphoribosyl-AMP + H2O <=> 5-(5-Phospho-D-ribosylaminoformimino)-1-(5-phosphoribosyl)-imidazole-4-carboxamide (R04037, EC 3.5.4.19). Catalysed by phosphoribosyl-AMP cyclohydrolase: hisI (PF049_08870).
4) 5-(5-Phospho-D-ribosylaminoformimino)-1-(5-phosphoribosyl)-imidazole-4-carboxamide <=> N-(5'-Phospho-D-1'-ribulosylformimino)-5-amino-1-(5''-phospho-D-ribosyl)-4-imidazolecarboxamide (R04640, EC 5.3.1.16). Catalysed by phosphoribosylformimino-5-aminoimidazole carboxamide ribotide isomerase: hisA (PF049_12600).
5) N-(5'-Phospho-D-1'-ribulosylformimino)-5-amino-1-(5''-phospho-D-ribosyl)-4-imidazolecarboxamide <=> D-erythro-1-(Imidazol-4-yl)glycerol 3-phosphate. N-(5'-Phospho-D-1'-ribulosylformimino)-5-amino-1-(5''-phospho-D-ribosyl)-4-imidazolecarboxamide + L-Glutamine <=> D-erythro-1-(Imidazol-4-yl)glycerol 3-phosphate + 1-(5'-Phosphoribosyl)-5-amino-4-imidazolecarboxamide + L-Glutamate (R04558, EC 4.3.2.10). Catalysed by imidazole glycerol-phosphate synthase subunit HisF: hisF (PF049_12595); imidazole glycerol-phosphate synthase subunit HisH: hisH (PF049_12605).
6) D-erythro-1-(Imidazol-4-yl)glycerol 3-phosphate <=> 3-(Imidazol-4-yl)-2-oxopropyl phosphate. Reaction R03457.
7) 3-(Imidazol-4-yl)-2-oxopropyl phosphate <=> L-Histidinol phosphate. L-Histidinol phosphate + 2-Oxoglutarate <=> 3-(Imidazol-4-yl)-2-oxopropyl phosphate + L-Glutamate (R03243, EC 2.6.1.9). Catalysed by histidinol-phosphate aminotransferase: hisC (PF049_03900).
8) L-Histidinol phosphate <=> L-Histidinol. L-Histidinol phosphate + H2O <=> L-Histidinol + Orthophosphate (R03013, EC 3.1.3.15). Catalysed by histidinol-phosphatase: hisN (PF049_01510).
9) L-Histidinol <=> L-Histidinal. L-Histidinol + NAD+ <=> L-Histidinal + NADH + H+ (R03012, EC 1.1.1.23). Catalysed by histidinol dehydrogenase: hisD (PF049_06290).
10) L-Histidinal <=> L-Histidine. L-Histidinal + H2O + NAD+ <=> L-Histidine + NADH + H+ (R01163, EC 1.1.1.23). Catalysed by histidinol dehydrogenase: hisD.

## Tryptophan biosynthesis, chorismate => tryptophan (module M00023, complete in this genome)
1) Chorismate <=> Anthranilate. Chorismate + Ammonia <=> Anthranilate + Pyruvate + H2O (R00985, EC 4.1.3.27). Catalysed by anthranilate synthase component I: trpE (PF049_09415). Alternatively: Chorismate + L-Glutamine <=> Anthranilate + Pyruvate + L-Glutamate (R00986, EC 4.1.3.27). Catalysed by anthranilate synthase component I: trpE.
2) Anthranilate <=> N-(5-Phospho-D-ribosyl)anthranilate. Reaction R01073.
3) N-(5-Phospho-D-ribosyl)anthranilate <=> 1-(2-Carboxyphenylamino)-1-deoxy-D-ribulose 5-phosphate. Reaction R03509.
4) 1-(2-Carboxyphenylamino)-1-deoxy-D-ribulose 5-phosphate <=> Indoleglycerol phosphate. 1-(2-Carboxyphenylamino)-1-deoxy-D-ribulose 5-phosphate <=> Indoleglycerol phosphate + CO2 + H2O (R03508, EC 4.1.1.48). Catalysed by indole-3-glycerol phosphate synthase: trpC (PF049_09440).
5) Indoleglycerol phosphate <=> L-Tryptophan. L-Serine + Indoleglycerol phosphate <=> L-Tryptophan + D-Glyceraldehyde 3-phosphate + H2O (R02722, EC 4.2.1.20). Catalysed by tryptophan synthase alpha chain: trpA (PF049_10405).

## Glyoxylate cycle (module M00012, complete in this genome)
1) Acetyl-CoA + Oxaloacetate <=> Citrate. Reaction R00351.
2) Citrate <=> cis-Aconitate. Citrate <=> cis-Aconitate + H2O (R01325, EC 4.2.1.3). Catalysed by aconitate hydratase A / 2-methylisocitrate dehydratase: acnA (PF049_13450).
3) cis-Aconitate <=> Isocitrate. Isocitrate <=> cis-Aconitate + H2O (R01900, EC 4.2.1.3). Catalysed by aconitate hydratase A / 2-methylisocitrate dehydratase: acnA.
4) Isocitrate <=> Glyoxylate. Reaction R00479.
5) Acetyl-CoA + Glyoxylate <=> (S)-Malate. (S)-Malate + CoA <=> Acetyl-CoA + H2O + Glyoxylate (R00472, EC 2.3.3.9). Catalysed by malate synthase: PF049_11585.
6) (S)-Malate <=> Oxaloacetate. (S)-Malate + NAD+ <=> Oxaloacetate + NADH + H+ (R00342, EC 1.1.1.37). Catalysed by malate dehydrogenase: mdh (PF049_10730).

## Leucine biosynthesis, 2-oxoisovalerate => 2-oxoisocaproate (module M00432, complete in this genome)
1) 3-Methyl-2-oxobutanoic acid + Acetyl-CoA <=> alpha-Isopropylmalate. alpha-Isopropylmalate + CoA <=> Acetyl-CoA + 3-Methyl-2-oxobutanoic acid + H2O (R01213, EC 2.3.3.13). Catalysed by 2-isopropylmalate synthase: leuA (PF049_08480).
2) alpha-Isopropylmalate <=> (2R,3S)-3-Isopropylmalate. alpha-Isopropylmalate <=> 2-Isopropylmaleate + H2O (R03968, EC 4.2.1.33). Catalysed by 3-isopropylmalate/(R)-2-methylmalate dehydratase large subunit: leuC (PF049_12150); 3-isopropylmalate/(R)-2-methylmalate dehydratase small subunit: leuD (PF049_12160). Then: (2R,3S)-3-Isopropylmalate <=> 2-Isopropylmaleate + H2O (R04001, EC 4.2.1.33). Catalysed by 3-isopropylmalate/(R)-2-methylmalate dehydratase large subunit: leuC; 3-isopropylmalate/(R)-2-methylmalate dehydratase small subunit: leuD.
3) (2R,3S)-3-Isopropylmalate => 4-Methyl-2-oxopentanoate. (2R,3S)-3-Isopropylmalate + NAD+ <=> (2S)-2-Isopropyl-3-oxosuccinate + NADH + H+ (R04426, EC 1.1.1.85). Catalysed by 3-isopropylmalate dehydrogenase: leuB (PF049_11070). Then: 4-Methyl-2-oxopentanoate + CO2 <=> (2S)-2-Isopropyl-3-oxosuccinate (R01652). Non-enzymatic.

## dTDP-L-Rha biosynthesis, Glc-1P => dTDP-L-Rha (module M00793, complete in this genome)
1) D-Glucose 1-phosphate <=> dTDP-glucose. dTTP + D-Glucose 1-phosphate <=> Diphosphate + dTDP-glucose (R02328, EC 2.7.7.24). Catalysed by glucose-1-phosphate thymidylyltransferase: rfbA (PF049_02185).
2) dTDP-glucose <=> dTDP-4-oxo-6-deoxy-D-glucose. dTDP-glucose <=> dTDP-4-oxo-6-deoxy-D-glucose + H2O (R06513, EC 4.2.1.46). Catalysed by dTDP-glucose 4,6-dehydratase: rfbB (PF049_01715).
3) dTDP-4-oxo-6-deoxy-D-glucose <=> dTDP-4-dehydro-beta-L-rhamnose (R06514, EC 5.1.3.13). Catalysed by dTDP-4-dehydrorhamnose 3,5-epimerase: rfbC (PF049_01710).
4) dTDP-4-dehydro-beta-L-rhamnose <=> dTDP-L-rhamnose. dTDP-L-rhamnose + NADP+ <=> dTDP-4-dehydro-beta-L-rhamnose + NADPH + H+ (R02777, EC 1.1.1.133). Catalysed by dTDP-4-dehydrorhamnose reductase: rfbD (PF049_01720).

## Zeaxanthin biosynthesis, lycopene => beta-carotene => zeaxanthin (module M01045, complete in this genome)
1) Lycopene <=> gamma-Carotene (R05341, EC 5.5.1.19). Catalysed by lycopene beta-cyclase: crtY (PF049_12830).
2) gamma-Carotene <=> beta-Carotene (R03824, EC 5.5.1.19). Catalysed by lycopene beta-cyclase: crtY.
3) beta-Carotene <=> beta-Cryptoxanthin. Reaction R07558.
4) beta-Cryptoxanthin <=> Zeaxanthin. Reaction R07559.

## C5 isoprenoid biosynthesis, non-mevalonate pathway (module M00096, partly present)
1) D-Glyceraldehyde 3-phosphate + Pyruvate <=> 1-Deoxy-D-xylulose 5-phosphate. Pyruvate + D-Glyceraldehyde 3-phosphate <=> 1-Deoxy-D-xylulose 5-phosphate + CO2 (R05636, EC 2.2.1.7). Catalysed by 1-deoxy-D-xylulose-5-phosphate synthase: dxs (PF049_02865).
2) 1-Deoxy-D-xylulose 5-phosphate <=> 2-C-Methyl-D-erythritol 4-phosphate. 2-C-Methyl-D-erythritol 4-phosphate + NADP+ <=> 1-Deoxy-D-xylulose 5-phosphate + NADPH + H+ (R05688, EC 1.1.1.267). Catalysed by 1-deoxy-D-xylulose-5-phosphate reductoisomerase: dxr (PF049_06935).
3) 2-C-Methyl-D-erythritol 4-phosphate <=> 4-(Cytidine 5'-diphospho)-2-C-methyl-D-erythritol. 2-C-Methyl-D-erythritol 4-phosphate + CTP <=> 4-(Cytidine 5'-diphospho)-2-C-methyl-D-erythritol + Diphosphate (R05633, EC 2.7.7.60). Catalysed by 2-C-methyl-D-erythritol 4-phosphate cytidylyltransferase / 2-C-methyl-D-erythritol 2,4-cyclodiphosphate synthase: PF049_09250.
4) 4-(Cytidine 5'-diphospho)-2-C-methyl-D-erythritol <=> 2-Phospho-4-(cytidine 5'-diphospho)-2-C-methyl-D-erythritol. 4-(Cytidine 5'-diphospho)-2-C-methyl-D-erythritol + ATP <=> 2-Phospho-4-(cytidine 5'-diphospho)-2-C-methyl-D-erythritol + ADP (R05634, EC 2.7.1.148). Catalysed by 4-diphosphocytidyl-2-C-methyl-D-erythritol kinase: PF049_09800.
5) 2-Phospho-4-(cytidine 5'-diphospho)-2-C-methyl-D-erythritol <=> 2-C-Methyl-D-erythritol 2,4-cyclodiphosphate. 2-Phospho-4-(cytidine 5'-diphospho)-2-C-methyl-D-erythritol <=> 2-C-Methyl-D-erythritol 2,4-cyclodiphosphate + CMP (R05637, EC 4.6.1.12). Catalysed by 2-C-methyl-D-erythritol 4-phosphate cytidylyltransferase / 2-C-methyl-D-erythritol 2,4-cyclodiphosphate synthase: PF049_09250.
6) 2-C-Methyl-D-erythritol 2,4-cyclodiphosphate <=> 1-Hydroxy-2-methyl-2-butenyl 4-diphosphate. 2-C-Methyl-D-erythritol 2,4-cyclodiphosphate + 2 Reduced ferredoxin <=> 1-Hydroxy-2-methyl-2-butenyl 4-diphosphate + H2O + 2 Oxidized ferredoxin (R08689, EC 1.17.7.1). Catalysed by (E)-4-hydroxy-3-methylbut-2-enyl-diphosphate synthase: ispG (PF049_13410). Alternatively: 1-Hydroxy-2-methyl-2-butenyl 4-diphosphate + H2O + Oxidized flavodoxin <=> 2-C-Methyl-D-erythritol 2,4-cyclodiphosphate + Reduced flavodoxin (R10859, EC 1.17.7.3). Catalysed by (E)-4-hydroxy-3-methylbut-2-enyl-diphosphate synthase: ispG.
7) 1-Hydroxy-2-methyl-2-butenyl 4-diphosphate <=> Isopentenyl diphosphate. 1-Hydroxy-2-methyl-2-butenyl 4-diphosphate + 2 Reduced ferredoxin + 2 H+ <=> Isopentenyl diphosphate + 2 Oxidized ferredoxin + H2O (R05884, EC 1.17.7.4). Catalysed by 4-hydroxy-3-methylbut-2-en-1-yl diphosphate reductase: ispH (PF049_05410).
8) Isopentenyl diphosphate <=> Dimethylallyl diphosphate. Reaction R01123.

## Heme biosynthesis, plants and bacteria, glutamate => heme (module M00121, partly present)
1) L-Glutamate <=> L-Glutamyl-tRNA(Glu). tRNA(Glu) + L-Glutamate + ATP <=> L-Glutamyl-tRNA(Glu) + Diphosphate + AMP (R05578, EC 6.1.1.17). Catalysed by glutamyl-tRNA synthetase: gltX (PF049_00900), gltX (PF049_09460).
2) L-Glutamyl-tRNA(Glu) <=> (S)-4-Amino-5-oxopentanoate. Reaction R04109.
3) (S)-4-Amino-5-oxopentanoate <=> 5-Aminolevulinate. Reaction R02272.
4) 5-Aminolevulinate <=> Porphobilinogen. 2 5-Aminolevulinate <=> Porphobilinogen + 2 H2O (R00036, EC 4.2.1.24). Catalysed by porphobilinogen synthase: hemB (PF049_02050).
5) Porphobilinogen <=> Hydroxymethylbilane. 4 Porphobilinogen + H2O <=> Hydroxymethylbilane + 4 Ammonia (R00084, EC 2.5.1.61). Catalysed by hydroxymethylbilane synthase: hemC (PF049_11805).
6) Hydroxymethylbilane <=> Uroporphyrinogen III. Reaction R03165.
7) Uroporphyrinogen III <=> Coproporphyrinogen III. Uroporphyrinogen III <=> Coproporphyrinogen III + 4 CO2 (R03197, EC 4.1.1.37). Catalysed by uroporphyrinogen decarboxylase: hemE (PF049_01905).
8) Coproporphyrinogen III <=> Protoporphyrinogen IX. Coproporphyrinogen III + Oxygen <=> Protoporphyrinogen IX + 2 CO2 + 2 H2O (R03220, EC 1.3.3.3). Catalysed by coproporphyrinogen III oxidase: hemF (PF049_12490).
9) Protoporphyrinogen IX => Protoporphyrin. Reaction R03222 or R09489 or R12605.
10) Protoporphyrin <=> Heme. Protoporphyrin + Fe2+ <=> Heme + 2 H+ (R00310, EC 4.98.1.1). Catalysed by protoporphyrin/coproporphyrin ferrochelatase: hemH (PF049_03995).

## Lysine biosynthesis, DAP aminotransferase pathway, aspartate => lysine (module M00527, partly present)
1) L-Aspartate <=> 4-Phospho-L-aspartate. Reaction R00480.
2) 4-Phospho-L-aspartate <=> L-Aspartate 4-semialdehyde. L-Aspartate 4-semialdehyde + Orthophosphate + NADP+ <=> 4-Phospho-L-aspartate + NADPH + H+ (R02291, EC 1.2.1.11). Catalysed by aspartate-semialdehyde dehydrogenase: PF049_10245.
3) L-Aspartate 4-semialdehyde <=> (2S,4S)-4-Hydroxy-2,3,4,5-tetrahydrodipicolinate. L-Aspartate 4-semialdehyde + Pyruvate <=> (2S,4S)-4-Hydroxy-2,3,4,5-tetrahydrodipicolinate + H2O (R10147, EC 4.3.3.7). Catalysed by 4-hydroxy-tetrahydrodipicolinate synthase: dapA (PF049_10570).
4) (2S,4S)-4-Hydroxy-2,3,4,5-tetrahydrodipicolinate <=> 2,3,4,5-Tetrahydrodipicolinate. 2,3,4,5-Tetrahydrodipicolinate + NAD+ + H2O <=> (2S,4S)-4-Hydroxy-2,3,4,5-tetrahydrodipicolinate + NADH + H+ (R04198, EC 1.17.1.8). Catalysed by 4-hydroxy-tetrahydrodipicolinate reductase: dapB (PF049_00020). Alternatively: 2,3,4,5-Tetrahydrodipicolinate + NADP+ + H2O <=> (2S,4S)-4-Hydroxy-2,3,4,5-tetrahydrodipicolinate + NADPH + H+ (R04199, EC 1.17.1.8). Catalysed by 4-hydroxy-tetrahydrodipicolinate reductase: dapB.
5) 2,3,4,5-Tetrahydrodipicolinate <=> LL-2,6-Diaminoheptanedioate. Reaction R07613.
6) LL-2,6-Diaminoheptanedioate <=> meso-2,6-Diaminoheptanedioate (R02735, EC 5.1.1.7). Catalysed by diaminopimelate epimerase: dapF (PF049_07035).
7) meso-2,6-Diaminoheptanedioate <=> L-Lysine. Reaction R00451.

## Ornithine-ammonia cycle (module M00978, partly present)
1) Ammonia <=> L-Glutamine. ATP + L-Glutamate + Ammonia <=> ADP + Orthophosphate + L-Glutamine (R00253, EC 6.3.1.2). Catalysed by glutamine synthetase: glnA (PF049_05510).
2) L-Glutamine <=> Carbamoyl phosphate. 2 ATP + L-Glutamine + HCO3- + H2O <=> 2 ADP + Orthophosphate + L-Glutamate + Carbamoyl phosphate (R00575, EC 6.3.5.5). Catalysed by carbamoyl-phosphate synthase large subunit: carB (PF049_08690); carbamoyl-phosphate synthase small subunit: carA (PF049_08680).
3) Carbamoyl phosphate <=> L-Citrulline. Carbamoyl phosphate + L-Ornithine <=> Orthophosphate + L-Citrulline (R01398, EC 2.1.3.3). Catalysed by ornithine carbamoyltransferase: argF (PF049_01420).
4) L-Citrulline <=> N-(L-Arginino)succinate. Reaction R01954.
5) N-(L-Arginino)succinate <=> L-Arginine. N-(L-Arginino)succinate <=> Fumarate + L-Arginine (R01086, EC 4.3.2.1). Catalysed by argininosuccinate lyase: argH (PF049_05835).
6) L-Arginine <=> CO2 + Ammonia. Reaction R13308.

## Threonine biosynthesis, aspartate => homoserine => threonine (module M00018, partly present)
1) L-Aspartate <=> 4-Phospho-L-aspartate. Reaction R00480.
2) 4-Phospho-L-aspartate <=> L-Aspartate 4-semialdehyde. Reaction R02291 (PF049_10245), as in step 2 of module M00527.
3) L-Aspartate 4-semialdehyde <=> L-Homoserine. Reaction R01773 or R01775.
4) L-Homoserine <=> O-Phospho-L-homoserine. ATP + L-Homoserine <=> ADP + O-Phospho-L-homoserine (R01771, EC 2.7.1.39). Catalysed by homoserine kinase type II: thrB (PF049_05405).
5) O-Phospho-L-homoserine <=> L-Threonine. O-Phospho-L-homoserine + H2O <=> L-Threonine + Orthophosphate (R01466, EC 4.2.3.1). Catalysed by threonine synthase: thrC (PF049_06460).

## Further reactions
- 3-Oxo-OPC8-CoA <=> OPC6-CoA. OPC6-CoA + Acetyl-CoA <=> CoA + 3-Oxo-OPC8-CoA (R07891, EC 2.3.1.16). Catalysed by acetyl-CoA acyltransferase: PF049_05325.
- 3-Oxo-OPC6-CoA <=> OPC4-CoA. OPC4-CoA + Acetyl-CoA <=> CoA + 3-Oxo-OPC6-CoA (R07895, EC 2.3.1.16). Catalysed by acetyl-CoA acyltransferase: PF049_05325.
- 3-Oxo-OPC4-CoA <=> (+)-7-Isojasmonic acid CoA. (+)-7-Isojasmonic acid CoA + Acetyl-CoA <=> CoA + 3-Oxo-OPC4-CoA (R07899, EC 2.3.1.16). Catalysed by acetyl-CoA acyltransferase: PF049_05325.
- 15-cis-Phytoene <=> all-trans-Phytofluene. 15-cis-Phytoene + Acceptor <=> all-trans-Phytofluene + Reduced acceptor (R09692, EC 1.3.99.28, 1.3.99.29, 1.3.99.31). Catalysed by phytoene desaturase: PF049_12835.
- all-trans-Phytofluene <=> all-trans-zeta-Carotene. all-trans-Phytofluene + Acceptor <=> all-trans-zeta-Carotene + Reduced acceptor (R04787, EC 1.3.99.28, 1.3.99.29, 1.3.99.31). Catalysed by phytoene desaturase: PF049_12835.
- all-trans-zeta-Carotene <=> all-trans-Neurosporene. all-trans-zeta-Carotene + Reduced acceptor + Oxygen <=> all-trans-Neurosporene + 2 H2O + Acceptor (R04798, EC 1.3.99.26, 1.3.99.28, 1.3.99.31). Catalysed by phytoene desaturase: PF049_12835.
- all-trans-Neurosporene <=> Lycopene. all-trans-Neurosporene + Reduced acceptor + Oxygen <=> Lycopene + Acceptor + 2 H2O (R04800, EC 1.3.99.26, 1.3.99.31). Catalysed by phytoene desaturase: PF049_12835.
- Acetyl-CoA <=> Acetoacetyl-CoA. 2 Acetyl-CoA <=> CoA + Acetoacetyl-CoA (R00238, EC 2.3.1.16). Catalysed by acetyl-CoA acyltransferase: PF049_05325.
- Hydrogen peroxide <=> Oxygen. 2 Hydrogen peroxide <=> Oxygen + 2 H2O (R00009, EC 1.11.1.6). Catalysed by catalase: PF049_13500.
- Glycine <=> Ammonia. Glycine + Tetrahydrofolate + NAD+ <=> 5,10-Methylenetetrahydrofolate + Ammonia + CO2 + NADH + H+ (R01221, EC 1.4.1.27). Catalysed by glycine cleavage system P protein (glycine dehydrogenase) subunit 1: gcvPA (PF049_12970); dihydrolipoyl dehydrogenase: lpdA (PF049_09115), lpdA (PF049_10760); glycine cleavage system T protein (aminomethyltransferase): gcvT (PF049_12980); glycine cleavage system H protein: gcvH (PF049_12975).
- GTP <=> 2,5-Diamino-6-(5-phospho-D-ribosylamino)pyrimidin-4(3H)-one. GTP + 4 H2O <=> Formate + 2,5-Diamino-6-(5-phospho-D-ribosylamino)pyrimidin-4(3H)-one + 2 Orthophosphate (R00425, EC 3.5.4.25). Catalysed by GTP cyclohydrolase II: ribA (PF049_03305); 3,4-dihydroxy 2-butanone 4-phosphate synthase / GTP cyclohydrolase II: ribB (PF049_08745).
- 2,5-Diamino-6-(5-phospho-D-ribosylamino)pyrimidin-4(3H)-one <=> 5-Amino-6-(5'-phosphoribosylamino)uracil. 2,5-Diamino-6-(5-phospho-D-ribosylamino)pyrimidin-4(3H)-one + H2O <=> 5-Amino-6-(5'-phosphoribosylamino)uracil + Ammonia (R03459, EC 3.5.4.26). Catalysed by diaminohydroxyphosphoribosylaminopyrimidine deaminase / 5-amino-6-(5-phosphoribosylamino)uracil reductase: ribD (PF049_04470).
- 5-Amino-6-(5'-phosphoribosylamino)uracil <=> 5-Amino-6-(5'-phospho-D-ribitylamino)uracil. 5-Amino-6-(5'-phospho-D-ribitylamino)uracil + NADP+ <=> 5-Amino-6-(5'-phosphoribosylamino)uracil + NADPH + H+ (R03458, EC 1.1.1.193). Catalysed by diaminohydroxyphosphoribosylaminopyrimidine deaminase / 5-amino-6-(5-phosphoribosylamino)uracil reductase: ribD.
- D-Ribulose 5-phosphate <=> L-3,4-Dihydroxybutan-2-one 4-phosphate. D-Ribulose 5-phosphate <=> L-3,4-Dihydroxybutan-2-one 4-phosphate + Formate (R07281, EC 4.1.99.12). Catalysed by 3,4-dihydroxy 2-butanone 4-phosphate synthase / GTP cyclohydrolase II: ribB.
- 5-Amino-6-(1-D-ribitylamino)uracil + L-3,4-Dihydroxybutan-2-one 4-phosphate <=> 6,7-Dimethyl-8-(D-ribityl)lumazine. 5-Amino-6-(1-D-ribitylamino)uracil + L-3,4-Dihydroxybutan-2-one 4-phosphate <=> 6,7-Dimethyl-8-(D-ribityl)lumazine + 2 H2O + Orthophosphate (R04457, EC 2.5.1.78). Catalysed by 6,7-dimethyl-8-ribityllumazine synthase: ribH (PF049_08740).
- 4-Hydroxybenzoate + all-trans-Polyprenyl diphosphate <=> 4-Hydroxy-3-polyprenylbenzoate. all-trans-Polyprenyl diphosphate + 4-Hydroxybenzoate <=> 4-Hydroxy-3-polyprenylbenzoate + Diphosphate (R05000, EC 2.5.1.39). Catalysed by 4-hydroxybenzoate polyprenyltransferase: ubiA (PF049_06625).
